Ubiquinone and other terpenoid-quinone biosynthesis in Gardnerella vaginalis 284V
Subsystem of 698950.3 (emmamglass/Gardnerella_Pangenome), a genome-scale metabolic model of Gardnerella vaginalis 284V. It holds 7 reactions and 4 genes.
The model file names no subsystems; reactions are grouped by the subsystem or pathway that their identifiers have in BiGG, VMH, KEGG or MetaCyc, so a group may be only a fragment of its pathway.
Gene identifiers with a prefix, such as gvh:HMPREF9231_0993, appear to be sequence matches in KEGG and can belong to other species.

1. rxn04673, EC 2.5.1.-
   1-4-Dihydroxy-2-naphthoate + Phytyl diphosphate => Demethylphylloquinone + CO2 + PPi + 2 H+  (cytosol)
   Genes: gvh:HMPREF9231_0993

2. rxn04674, EC 2.1.1.163
   S-Adenosyl-L-methionine + Demethylphylloquinone => Vitamin K1 + S-Adenosyl-homocysteine + H+  (cytosol)
   Genes: mbar:MSBR2_2594

3. R08774, EC 2.1.1.201
   2-Polyprenyl-6-methoxy-1,4-benzoquinone + S-Adenosyl-L-methionine <=> 2-Polyprenyl-3-methyl-6-methoxy-1,4-benzoquinone + S-Adenosyl-homocysteine + H+  (cytosol)
   Genes: mbar:MSBR2_2594

4. S-Adenosyl-L-Methione:Demethylmenaquinone Methyltransferase, EC 2.1.1.163
   S-Adenosyl-L-methionine + 2dmmq7 <=> mql7 + S-Adenosyl-homocysteine + H+  (cytosol)
   Genes: mbar:MSBR2_2594

5. S-adenosyl-L-methione:demethylmenaquinol methyltransferase, EC 2.1.1.163
   Demethylmenaquinol + S-Adenosyl-L-methionine <=> Menaquinol + S-Adenosyl-homocysteine + H+  (cytosol)
   Genes: mbar:MSBR2_2594

6. Tyrosine Transaminase, EC 2.6.1.1, 2.6.1.5, 2.6.1.57
   2-Oxoglutarate + L-Tyrosine <=> L-Glutamate + p-hydroxyphenylpyruvate  (cytosol)
   Genes: gvg:HMPREF0421_20325 or gvg:HMPREF0421_21299

7. rxn03397_c, EC 2.1.1.201
   2-Octaprenyl-6-methoxy-1,4-benzoquinone + S-Adenosyl-L-methionine => 2-Octaprenyl-3-methyl-6-methoxy-1,4-benzoquinone + S-Adenosyl-homocysteine + H+  (cytosol)
   Genes: mbar:MSBR2_2594